One subsystem of SRR9220141.asm1 (Gibbons-Lab/2021_microbiome_course_data), a genome-scale metabolic model of an organism or community that the file does not name: 17 reactions and 9 genes.
The model file names no subsystems; reactions are grouped by the subsystem or pathway that their identifiers have in BiGG, VMH, KEGG or MetaCyc, so a group may be only a fragment of its pathway.

1. Tetrahydrodipicolinate acetyltransferase, EC 2.3.1.-, 2.3.1.89
   Acetyl-CoA + H2O + 2,3,4,5-Tetrahydrodipicolinate <-> N Acetyl L 2 amino 6 oxopimelate + CoA  (cytosol)
   Genes: k141_120_11
   Rhea 13085, 13086; KEGG R04364; MetaNetX MNXR95864

2. Acetyl L L diaminopimelate aminotransferase
   N Acetyl L 2 amino 6 oxopimelate + L-Glutamate -> N6 Acetyl LL 2 6 diaminopimelate + 2-Oxoglutarate  (cytosol)
   Genes: k141_120_15
   MetaNetX MNXR95903

3. N6 acetyl LL 2 6 diaminoheptanedioate amidohydrolase
   N6 Acetyl LL 2 6 diaminopimelate + H2O <-> LL-2,6-Diaminoheptanedioate + Acetate  (cytosol)
   Genes: k141_36_3
   MetaNetX MNXR95477

4. Histidinol phosphate transaminase, EC 2.6.1.9
   L-Glutamate + 3-(Imidazol-4-yl)-2-oxopropyl phosphate <-> 2-Oxoglutarate + L-Histidinol phosphate  (cytosol)
   Rhea 23744, 23745; KEGG R03243; MetaNetX MNXR95852

5. Formimidoylglutamase, EC 3.5.3.8
   N-Formimidoyl-L-glutamate + H2O -> Formamide + L-Glutamate  (cytosol)
   Rhea 22492, 22493; KEGG R02285; MetaNetX MNXR99593

6. 3 hydroxyisobutyryl CoA hydrolase, EC 3.1.2.4
   H2O + S 3 Hydroxyisobutyryl CoA C25H38N7O18P3S -> 3-Hydroxy-2-methylpropanoate + CoA + 2 H+  (cytosol)
   MetaNetX MNXR137943

7. 3 hydroxyisobutyrate dehydrogenase
   3-Hydroxy-2-methylpropanoate + NAD+ -> 2-Methyl-3-oxopropanoate + H+ + NADH  (cytosol)
   Genes: k141_96_50
   MetaNetX MNXR100632

8. Ornithine carbamoyltransferase, EC 2.1.3.3
   Carbamoyl phosphate + L Ornithine <-> L-Citrulline + H+ + Phosphate  (cytosol)
   Genes: k141_94_36
   Rhea 19513, 19514; KEGG R01398; MetaNetX MNXR102137

9. Sulfinoalanine decarboxylase, EC 4.1.1.15, 4.1.1.29
   L-Cysteate + H+ -> CO2 + Taurine  (cytosol)
   Rhea 25221, 25222; KEGG R01682; MetaNetX MNXR101032

10. O succinylhomoserine lyase  methanethiol, EC 4.2.99.9
   Methanethiol + O-Succinyl-L-homoserine -> H+ + L-Methionine + Succinate  (cytosol)
   Genes: k141_120_3
   MetaNetX MNXR104383

11. L methionine R oxide  H2O2
   Hydrogen peroxide + L-Methionine -> H2O + L methionine R oxide  (cytosol)
   Genes: k141_71_11
   MetaNetX MNXR101486

12. L methionine R oxide reductase  trdrd
   L methionine R oxide + Reduced thioredoxin -> H2O + L-Methionine + Oxidized thioredoxin  (cytosol)
   Genes: k141_71_11
   MetaNetX MNXR101485

13. L methionine S oxide reductase  H2O2
   Hydrogen peroxide + L-Methionine -> H2O + L Methionine S oxide  (cytosol)
   Genes: k141_74_8
   MetaNetX MNXR101479

14. L methionine S oxide reductase  trdrd, EC 1.8.4.13, 1.8.4.14
   L Methionine S oxide + Reduced thioredoxin -> H2O + L-Methionine + Oxidized thioredoxin  (cytosol)
   Genes: k141_74_8
   KEGG R02025; MetaNetX MNXR101484

15. Tryptophanase  L cysteine, EC 4.4.1.1, 4.4.1.28, 4.4.1.8
   L-Cysteine + H2O -> Hydrogen sulfide + Ammonium + Pyruvate  (cytosol)
   Genes: k141_120_3
   Rhea 24931, 24932; KEGG R00782; MetaNetX MNXR96994

16. 2 keto 4 methylthiobutyrate transamination
   2-keto-4-methylthiobutyrate + L-Aspartate -> L-Methionine + Oxaloacetate  (cytosol)
   Genes: k141_127_16
   MetaNetX MNXR105129

17. Phosphoribosyl AMP cyclohydrolase, EC 3.5.4.19
   H2O + 1-(5-Phosphoribosyl)-AMP -> 1-(5-Phosphoribosyl)-5-[(5-phosphoribosylamino)methylideneamino]imidazole-4-carboxamide  (cytosol)
   Rhea 20049, 20050; KEGG R04037; MetaNetX MNXR103154

Subsystem: Amino acids and related molecules